# Valine, leucine and isoleucine biosynthesis - Aeromonas hydrophila subsp. hydrophila ATCC 7966
KEGG pathway aha00290
Organism: Aeromonas hydrophila subsp. hydrophila ATCC 7966 (Prokaryotes > Bacteria > other Gammaproteobacteria > Aeromonas)
Genes are placed on KEGG's reference pathway by orthology. The organism may not use every step.
Class: Metabolism > Amino acid metabolism

Valine/isoleucine biosynthesis, pyruvate => valine / 2-oxobutanoate => isoleucine (module M00019, complete in this genome)
Step 1: Pyruvate => (S)-2-Acetolactate. (S)-2-Acetolactate + CO2 <=> 2 Pyruvate (R00226, EC 2.2.1.6). Catalysed by acetolactate synthase I/II/III large subunit: ilvB-1 (AHA_0887), ilvB-2 (AHA_4204), alsS (AHA_1126); acetolactate synthase I/III small subunit: ilvN (AHA_0889).
Step 2: (S)-2-Acetolactate <=> 3-Hydroxy-3-methyl-2-oxobutanoic acid (R05071, EC 1.1.1.86). Catalysed by ketol-acid reductoisomerase: ilvC (AHA_0153).
Step 3: 3-Hydroxy-3-methyl-2-oxobutanoic acid <=> (R)-2,3-Dihydroxy-3-methylbutanoate. (R)-2,3-Dihydroxy-3-methylbutanoate + NADP+ <=> 3-Hydroxy-3-methyl-2-oxobutanoic acid + NADPH + H+ (R04440, EC 1.1.1.86). Catalysed by ketol-acid reductoisomerase: ilvC.
- Alternative to steps 2-3: (S)-2-Acetolactate => (R)-2,3-Dihydroxy-3-methylbutanoate. (R)-2,3-Dihydroxy-3-methylbutanoate + NADP+ <=> (S)-2-Acetolactate + NADPH + H+ (R04439, EC 1.1.1.86). Catalysed by ketol-acid reductoisomerase: ilvC.
Step 4: (R)-2,3-Dihydroxy-3-methylbutanoate => 3-Methyl-2-oxobutanoic acid. (R)-2,3-Dihydroxy-3-methylbutanoate <=> 3-Methyl-2-oxobutanoic acid + H2O (R04441, EC 4.2.1.9). Catalysed by dihydroxy-acid dehydratase: ilvD (AHA_4202).
Step 5: 3-Methyl-2-oxobutanoic acid => L-Valine. L-Valine + 2-Oxoglutarate <=> 3-Methyl-2-oxobutanoic acid + L-Glutamate (R01214, EC 2.6.1.42). Catalysed by branched-chain amino acid aminotransferase: ilvE (AHA_4203).
Step 6: New starting compound: 2-Oxobutanoate => (S)-2-Aceto-2-hydroxybutanoate. Pyruvate + 2-Oxobutanoate <=> (S)-2-Aceto-2-hydroxybutanoate + CO2 (R08648, EC 2.2.1.6). Catalysed by acetolactate synthase I/II/III large subunit: ilvB-1, ilvB-2, alsS; acetolactate synthase I/III small subunit: ilvN.
Step 7: (S)-2-Aceto-2-hydroxybutanoate <=> (R)-3-Hydroxy-3-methyl-2-oxopentanoate (R05069, EC 1.1.1.86). Catalysed by ketol-acid reductoisomerase: ilvC.
Step 8: (R)-3-Hydroxy-3-methyl-2-oxopentanoate <=> (R)-2,3-Dihydroxy-3-methylpentanoate. (R)-2,3-Dihydroxy-3-methylpentanoate + NADP+ <=> (R)-3-Hydroxy-3-methyl-2-oxopentanoate + NADPH + H+ (R05068, EC 1.1.1.86). Catalysed by ketol-acid reductoisomerase: ilvC.
Step 9: (R)-2,3-Dihydroxy-3-methylpentanoate => (S)-3-Methyl-2-oxopentanoic acid. (R)-2,3-Dihydroxy-3-methylpentanoate <=> (S)-3-Methyl-2-oxopentanoic acid + H2O (R05070, EC 4.2.1.9). Catalysed by dihydroxy-acid dehydratase: ilvD.
Step 10: (S)-3-Methyl-2-oxopentanoic acid => L-Isoleucine. L-Isoleucine + 2-Oxoglutarate <=> (S)-3-Methyl-2-oxopentanoic acid + L-Glutamate (R02199, EC 2.6.1.42). Catalysed by branched-chain amino acid aminotransferase: ilvE.

Leucine biosynthesis, 2-oxoisovalerate => 2-oxoisocaproate (module M00432, complete in this genome)
Step 1: 3-Methyl-2-oxobutanoic acid + Acetyl-CoA => alpha-Isopropylmalate. alpha-Isopropylmalate + CoA <=> Acetyl-CoA + 3-Methyl-2-oxobutanoic acid + H2O (R01213, EC 2.3.3.13). Catalysed by 2-isopropylmalate synthase: leuA-1 (AHA_0882), leuA-2 (AHA_2722).
Step 2: alpha-Isopropylmalate <=> (2R,3S)-3-Isopropylmalate. alpha-Isopropylmalate <=> 2-Isopropylmaleate + H2O (R03968, EC 4.2.1.33). Catalysed by 3-isopropylmalate/(R)-2-methylmalate dehydratase large subunit: leuC (AHA_0880); 3-isopropylmalate/(R)-2-methylmalate dehydratase small subunit: leuD (AHA_0879). Then: (2R,3S)-3-Isopropylmalate <=> 2-Isopropylmaleate + H2O (R04001, EC 4.2.1.33). Catalysed by 3-isopropylmalate/(R)-2-methylmalate dehydratase large subunit: leuC; 3-isopropylmalate/(R)-2-methylmalate dehydratase small subunit: leuD.
Step 3: (2R,3S)-3-Isopropylmalate => 4-Methyl-2-oxopentanoate. (2R,3S)-3-Isopropylmalate + NAD+ <=> (2S)-2-Isopropyl-3-oxosuccinate + NADH + H+ (R04426, EC 1.1.1.85). Catalysed by 3-isopropylmalate dehydrogenase: leuB (AHA_0881). Then: 4-Methyl-2-oxopentanoate + CO2 <=> (2S)-2-Isopropyl-3-oxosuccinate (R01652). Non-enzymatic.

Isoleucine biosynthesis, pyruvate => 2-oxobutanoate (module M00535, partly present)
Step 1: Pyruvate => (R)-2-Methylmalate. Reaction R07399. No gene is listed for this step.
Step 2: (R)-2-Methylmalate => 2-Methylmaleate. (R)-2-Methylmalate <=> 2-Methylmaleate + H2O (R03896, EC 4.2.1.35). Catalysed by 3-isopropylmalate/(R)-2-methylmalate dehydratase large subunit: leuC; 3-isopropylmalate/(R)-2-methylmalate dehydratase small subunit: leuD.
Step 3: 2-Methylmaleate => D-erythro-3-Methylmalate. 2-Methylmaleate + H2O <=> D-erythro-3-Methylmalate (R03898, EC 4.2.1.35). Catalysed by 3-isopropylmalate/(R)-2-methylmalate dehydratase large subunit: leuC; 3-isopropylmalate/(R)-2-methylmalate dehydratase small subunit: leuD.
Step 4: D-erythro-3-Methylmalate => 2-Oxobutanoate. 2-Oxobutanoate + CO2 + NADH + H+ <=> D-erythro-3-Methylmalate + NAD+ (R00994, EC 1.1.1.85). Catalysed by 3-isopropylmalate dehydrogenase: leuB.

Further reactions
- L-Threonine => 2-Oxobutanoate. L-Threonine <=> 2-Oxobutanoate + Ammonia (R00996, EC 4.3.1.19). Catalysed by threonine dehydratase: ilvA (AHA_4201).
- 3-Methyl-2-oxobutanoic acid <=> L-Valine. L-Valine + Pyruvate <=> 3-Methyl-2-oxobutanoic acid + L-Alanine (R01215, EC 2.6.1.66). Catalysed by valine--pyruvate aminotransferase: AHA_0009; alanine-synthesizing transaminase: AHA_2627.
- L-Leucine <=> 4-Methyl-2-oxopentanoate. L-Leucine + 2-Oxoglutarate <=> 4-Methyl-2-oxopentanoate + L-Glutamate (R01090, EC 2.6.1.42). Catalysed by branched-chain amino acid aminotransferase: ilvE.

Modules complete in this genome
- Valine/isoleucine biosynthesis, pyruvate => valine / 2-oxobutanoate => isoleucine (M00019)
- Isoleucine biosynthesis, threonine => 2-oxobutanoate => isoleucine (M00570)
- Leucine biosynthesis, 2-oxoisovalerate => 2-oxoisocaproate (M00432)
